One subsystem of output_orthofinder_from_IAI1 (PaulineGHG/aucomana), a genome-scale metabolic model of an organism or community that the file does not name: 3 reactions and 4 genes.

- a CDP-diacylglycerol + sn-glycerol 3-phosphate → CMP + 1-(3-sn-phosphatidyl)-sn-glycerol 3-phosphate + H+ in the cytosol. phosphatidylglycerophosphate synthetase, encoded by LF82_1635.
- 1-(3-sn-phosphatidyl)-sn-glycerol 3-phosphate + H2O → an L-1-phosphatidyl-sn-glycerol + phosphate in the cytosol. phosphatidylglycerophosphatase B, encoded by (LF82_1634) or (LF82_1633).
- 2 an L-1-phosphatidyl-sn-glycerol → a cardiolipin + glycerol in the cytosol. cardiolipin synthase 1, encoded by LF82_0322.

Subsystem: cardiolipin biosynthesis I